A KEGG organism pathway
Organism: Agrococcus sp. Marseille-Q4369 (Prokaryotes > Bacteria > Actinomycetota > Agrococcus)
Genes are placed on KEGG's reference pathway by orthology. The organism may not use every step.

Reaction sequence 1 (genes listed for only part of it)
1. D-Glucose 1-phosphate => ADP-glucose. ATP + D-Glucose 1-phosphate <=> Diphosphate + ADP-glucose (R00948, EC 2.7.7.27). Catalysed by glucose-1-phosphate adenylyltransferase: glgC (JSQ78_02615).
2. ADP-glucose => Amylose. Reaction R02421. No gene is listed for this step.
3. Amylose <=> Starch (R02110, EC 2.4.1.18). Catalysed by 1,4-alpha-glucan branching enzyme: glgB (JSQ78_01085).
4. Starch => Maltodextrin. Starch + n H2O <=> (n+1) Maltodextrin (R11261, EC 3.2.1.68). Catalysed by isoamylase: JSQ78_01095, glgX (JSQ78_07650).
5. Maltodextrin <=> 1-alpha-D-[(1->4)-alpha-D-Glucosyl](n-1)-alpha-D-glucopyranoside (R01824, EC 5.4.99.15). Catalysed by (1->4)-alpha-D-glucan 1-alpha-D-glucosylmutase: treY (JSQ78_07645).
6. 1-alpha-D-[(1->4)-alpha-D-Glucosyl](n-1)-alpha-D-glucopyranoside => alpha,alpha-Trehalose. 1-alpha-D-[(1->4)-alpha-D-Glucosyl](n-1)-alpha-D-glucopyranoside + H2O <=> alpha,alpha-Trehalose + Maltodextrin (R11256, EC 3.2.1.141). Catalysed by maltooligosyltrehalose trehalohydrolase: treZ (JSQ78_07635).

Reaction sequence 2
1. Starch => D-Glucose 1-phosphate. Starch + Orthophosphate <=> Amylose + D-Glucose 1-phosphate (R02111, EC 2.4.1.1). Catalysed by glycogen phosphorylase: glgP (JSQ78_01090).
2. D-Glucose 1-phosphate <=> D-Glucose 6-phosphate (R08639, EC 5.4.2.2). Catalysed by phosphoglucomutase: JSQ78_11080.

Further reactions
D-Glucose 1-phosphate => UDP-glucose. UTP + D-Glucose 1-phosphate <=> Diphosphate + UDP-glucose (R00289, EC 2.7.7.9). Catalysed by UTP--glucose-1-phosphate uridylyltransferase: galU (JSQ78_05835).
D-Glucose => D-Glucose 6-phosphate. ATP + D-Glucose <=> ADP + D-Glucose 6-phosphate (R00299, EC 2.7.1.2). Catalysed by glucokinase: JSQ78_10175.
D-Glucose 6-phosphate <=> D-Fructose 6-phosphate (R00771, EC 5.3.1.9). Catalysed by glucose-6-phosphate isomerase: JSQ78_02495.
D-Glucose 1-phosphate + ADP-glucose => alpha-Maltose 1-phosphate. ADP-glucose + D-Glucose 1-phosphate <=> ADP + alpha-Maltose 1-phosphate (R11530, EC 2.4.1.342). Catalysed by alpha-maltose-1-phosphate synthase: glgA (JSQ78_02620).
Cellobiose => D-Glucose. Cellobiose + H2O <=> 2 D-Glucose (R00306, EC 3.2.1.21). Catalysed by beta-glucosidase: JSQ78_03655.
Cellodextrin => Cellobiose + D-Glucose. Cellodextrin + (n-2) H2O <=> (n-2) D-Glucose + Cellobiose (R02887, EC 3.2.1.21). Catalysed by beta-glucosidase: JSQ78_03655.
Starch <=> Dextrin + Maltose (R02112, EC 3.2.1.1). Catalysed by alpha-amylase: JSQ78_06575.
Maltose => D-Glucose. Maltose + H2O <=> 2 D-Glucose (R00028, EC 3.2.1.20). Catalysed by alpha-glucosidase: JSQ78_11475.
Maltose => alpha-Maltose 1-phosphate. ATP + Maltose <=> ADP + alpha-Maltose 1-phosphate (R09945, EC 2.7.1.175). Catalysed by maltokinase: JSQ78_05825.
Maltodextrin => Maltose. Maltodextrin + H2O <=> Maltose (R11262, EC 3.2.1.1). Catalysed by alpha-amylase: JSQ78_06575.
Sucrose => D-Glucose + D-Fructose. Sucrose + H2O <=> D-Fructose + D-Glucose (R00801, EC 3.2.1.20). Catalysed by alpha-glucosidase: JSQ78_11475.
D-Fructose => D-Fructose 6-phosphate. ATP + D-Fructose <=> ADP + D-Fructose 6-phosphate (R00760, EC 2.7.1.4). Catalysed by fructokinase: JSQ78_12870.
beta-D-Glucoside => D-Glucose. beta-D-Glucoside + H2O <=> D-Glucose + ROH (R03527, EC 3.2.1.21). Catalysed by beta-glucosidase: JSQ78_03655.

Name of this pathway: Starch and sucrose metabolism - Agrococcus sp. Marseille-Q4369
KEGG pathway agro00500
Class: Metabolism > Carbohydrate metabolism
